AGORA2 Cutibacterium acnes J139: Phenylpropanoid biosynthesis
Organism: Cutibacterium acnes J139
4 reactions and 2 genes.

1. Coniferyl aldehyde:NADP oxidoreductase
   Coniferaldehyde + H2O + NADP+ <-> Ferulate + 2 H+ + NADPH  (cytosol)
   Genes: HMPREF9206_RS08600 or WP_002532643.1

2. Coniferyl aldehyde:NAD oxidoreductase
   Coniferaldehyde + H2O + NAD+ <-> Ferulate + 2 H+ + NADH  (cytosol)
   Genes: HMPREF9206_RS08600 or WP_002532643.1

3. sinapoyl aldehyde:NADP oxidoreductase
   H2O + NADP+ + Sinapaldehyde <-> 2 H+ + NADPH + Sinapate  (cytosol)
   Genes: WP_002532643.1 or HMPREF9206_RS08600

4. sinapoyl aldehyde:NAD oxidoreductase
   H2O + NAD+ + Sinapaldehyde <-> 2 H+ + NADH + Sinapate  (cytosol)
   Genes: WP_002532643.1 or HMPREF9206_RS08600